Pseudomonas_putida_KT2440_SEED_model (yw595/SEED): Glycolysis and Gluconeogenesis
Organism: Pseudomonas putida KT2440
6 reactions and 6 genes.

- 2-Phospho-D-glycerate <=> H2O + Phosphoenolpyruvate in the cytosol. 2-Phospho-D-glycerate hydro-lyase (EC 4.2.1.11), encoded by peg.1599.
- H2O + D-fructose-1,6-bisphosphate => Phosphate + H+ + D-fructose-6-phosphate in the cytosol. D-Fructose-1,6-bisphosphate 1-phosphohydrolase (EC 3.1.3.11), encoded by peg.4971.
- 2-Phospho-D-glycerate <=> 3-Phosphoglycerate in the cytosol. 2-Phospho-D-glycerate 2,3-phosphomutase (EC 5.4.2.4), encoded by peg.4987.
- ATP + H+ + 3-Phosphoglycerate <=> ADP + 1,3-Bisphospho-D-glycerate in the cytosol. ATP:3-phospho-D-glycerate 1-phosphotransferase (EC 2.7.2.3), encoded by peg.4896.
- NADH + 1,3-Bisphospho-D-glycerate => NAD + Phosphate + Glyceraldehyde3-phosphate in the cytosol. D-Glyceraldehyde-3-phosphate:NAD+ oxidoreductase(phosphorylating) (EC 1.2.1.13), encoded by peg.1000.
- NADPH + 1,3-Bisphospho-D-glycerate => NADP + Phosphate + Glyceraldehyde3-phosphate in the cytosol. D-Glyceraldehyde-3-phosphate:NADP+ oxidoreductase(phosphorylating) (EC 1.2.1.12), encoded by peg.2128.